Ascorbate and aldarate metabolism in Ligilactobacillus salivarius
Subsystem of Lactobacillus salivarius strain ZLS006 (Tjmoutinho/Lactobacillus), a genome-scale metabolic model of Ligilactobacillus salivarius. It holds 4 reactions and 5 genes.
The model file names no subsystems; reactions are grouped by the subsystem or pathway that their identifiers have in BiGG, VMH, KEGG or MetaCyc, so a group may be only a fragment of its pathway.

1. galactarate hydro-lyase (5-dehydro-4-deoxy-D-glucarate-forming), EC 4.2.1.42
   D-Mucic acid -> H2O + 5-Dehydro-4-deoxy-D-glucarate  (cytosol)
   Genes: 1624__SBML_DOTOSBML_DOT__peg_._41 or 1624__SBML_DOTOSBML_DOT__peg_._217

2. D-glucarate hydro-lyase, EC 4.2.1.40
   D-Glucarate -> H2O + 2-Dehydro-3-deoxy-D-glucarate  (cytosol)
   Genes: 1624__SBML_DOTOSBML_DOT__peg_._37 or 1624__SBML_DOTOSBML_DOT__peg_._44

3. D-Glucarate hydro-lyase, EC 4.2.1.40
   D-Glucarate -> H2O + 5-Dehydro-4-deoxy-D-glucarate  (cytosol)
   Genes: 1624__SBML_DOTOSBML_DOT__peg_._37 or 1624__SBML_DOTOSBML_DOT__peg_._44

4. rxn07493, EC 2.7.7.-, 2.7.7.69
   Phosphate + H+ + GDP-L-galactose <-> GDP + L-Galactose 1-phosphate  (cytosol)
   Genes: 1624__SBML_DOTOSBML_DOT__peg_._1038